Alcanivorax-pacificus (paromita98/RECONSTRUCTION-OF-GENOME-SCALE-METABOLIC-MODEL): stearate biosynthesis II (bacteria and plants)
Organism: Isoalcanivorax pacificus
96 reactions and 11 genes.

reaction | equation | compartment | EC | gene rule | PMID
rxn00873_c0: Butanoate:CoA ligase (AMP-forming) | ATP + CoA + Butyrate → PPi + H+ + AMP + Butyryl-CoA | cytosol | 6.2.1.3 | - | -
rxn00947_c0: Palmitate:CoA ligase (AMP-forming) | ATP + CoA + Palmitate → PPi + H+ + AMP + Palmitoyl-CoA | cytosol | 6.2.1.3 | - | -
rxn05247_c0: FACOAL140(ISO) | ATP + CoA + fa1 → PPi + AMP + fa1coa | cytosol | 6.2.1.3 | - | -
rxn05248_c0: FACOAL150(anteiso) | ATP + CoA + fa4 → PPi + AMP + fa4coa | cytosol | 6.2.1.3 | - | -
rxn05249_c0: FACOAL150(ISO) | ATP + CoA + fa3 → PPi + AMP + fa3coa | cytosol | 6.2.1.3 | - | -
rxn05250_c0: FACOAL160(ISO) | ATP + CoA + fa6 → PPi + AMP + fa6coa | cytosol | 6.2.1.3 | - | -
rxn05251_c0: FACOAL170(anteiso) | ATP + CoA + fa12 → PPi + AMP + fa12coa | cytosol | 6.2.1.3 | - | -
rxn05252_c0: FACOAL170(ISO) | ATP + CoA + fa11 → PPi + AMP + fa11coa | cytosol | 6.2.1.3 | - | -
rxn05324_c0: Dodecanoyl-[acyl-carrier protein]:malonyl-CoA C-acyltransferase(decarboxylating, oxoacyl- and enoyl-reducing) | H+ + NADH + (2E)-Dodecenoyl-[acp] → NAD + Dodecanoyl-ACP | cytosol | 2.3.1.86 | NZ_CP004387_1_1498145_1499656 or NZ_CP004387_1_2188191_2188967 or NZ_CP004387_1_2578796_2577306 or NZ_CP004387_1_4140380_4138749 | -
rxn05345_c0: dodecanoyl-[acyl-carrier-protein]:malonyl-[acyl-carrier-protein] C-acyltransferase (decarboxylating) | H+ + Dodecanoyl-ACP + Malonyl-acyl-carrierprotein- → CO2 + 3-oxotetradecanoyl-acp + ACP | cytosol | 2.3.1.86 | NZ_CP004387_1_1498145_1499656 or NZ_CP004387_1_1880070_1881305 or NZ_CP004387_1_2578796_2577306 or NZ_CP004387_1_2795694_2796902 or NZ_CP004387_1_4140380_4138749 | -
rxn05342_c0: (3R)-3-Hydroxytetradecanoyl-[acyl-carrier-protein]:NADP+ oxidoreductase | NADP + HMA ⇌ H+ + NADPH + 3-oxotetradecanoyl-acp | cytosol | 2.3.1.86 | NZ_CP004387_1_1498145_1499656 or NZ_CP004387_1_1878722_1879459 or NZ_CP004387_1_2578796_2577306 or NZ_CP004387_1_4140380_4138749 | -
rxn06556_c0: Dodecanoyl-[acyl-carrier-protein] hydrolase | H2O + Dodecanoyl-ACP → H+ + ACP + ddca | cytosol | 3.1.2.21 | NZ_CP004387_1_391663_389438 or NZ_CP004387_1_515830_513470 | -
rxn09452_c0: acyl-coenzyme A ligase | ATP + CoA + ddca → PPi + H+ + AMP + Lauroyl-CoA | cytosol | 6.2.1.3 | - | -
rxn05329_c0: (3R)-3-Hydroxybutanoyl-[acyl-carrier-protein] hydro-lyase | (R)-3-Hydroxybutanoyl-[acyl-carrier protein] → H2O + But-2-enoyl-[acyl-carrier protein] | cytosol | 4.2.1.59, 4.2.1.58, 4.2.1.60, 4.2.1.61 | NZ_CP004387_1_2736362_2735931 or NZ_CP004387_1_2795094_2795603 | -
rxn05322_c0: Butyryl-[acyl-carrier protein]:malonyl-CoA C-acyltransferase(decarboxylating, oxoacyl- and enoyl-reducing) | H+ + NADH + But-2-enoyl-[acyl-carrier protein] → NAD + Butyryl-ACP | cytosol | 2.3.1.86 | NZ_CP004387_1_1498145_1499656 or NZ_CP004387_1_2188191_2188967 or NZ_CP004387_1_2578796_2577306 or NZ_CP004387_1_4140380_4138749 | -
rxn05346_c0: butyryl-[acyl-carrier protein]:malonyl-[acyl-carrier-protein] C-acyltransferase (decarboxylating) | H+ + Butyryl-ACP + Malonyl-acyl-carrierprotein- → CO2 + 3-Oxohexanoyl-[acp] + ACP | cytosol | 2.3.1.86 | NZ_CP004387_1_1498145_1499656 or NZ_CP004387_1_1880070_1881305 or NZ_CP004387_1_2578796_2577306 or NZ_CP004387_1_2795694_2796902 or NZ_CP004387_1_4140380_4138749 | -
rxn05337_c0: (3R)-3-Hydroxyhexanoyl-[acyl-carrier-protein]:NADP+ oxidoreductase | NADP + D-3-Hydroxyhexanoyl-[acp] ⇌ H+ + NADPH + 3-Oxohexanoyl-[acp] | cytosol | 2.3.1.86 | NZ_CP004387_1_1498145_1499656 or NZ_CP004387_1_1878722_1879459 or NZ_CP004387_1_2578796_2577306 or NZ_CP004387_1_4140380_4138749 | -
rxn07981_c0: 3-hydroxyacyl-[acyl-carrier-protein] dehydratase (n-C4:0) | (R)-3-Hydroxyacyl-[acyl-carrier protein] ⇌ H2O + But-2-enoyl-[acyl-carrier protein] | cytosol | 4.2.1.59, 4.2.1.58, 4.2.1.60, 4.2.1.61 | NZ_CP004387_1_2736362_2735931 or NZ_CP004387_1_2795094_2795603 | -
rxn05330_c0: (3R)-3-Hydroxybutanoyl-[acyl-carrier-protein] hydro-lyase | D-3-Hydroxyhexanoyl-[acp] ⇌ H2O + (2E)-Hexenoyl-[acp] | cytosol | 2.3.1.86 | NZ_CP004387_1_1498145_1499656 or NZ_CP004387_1_2578796_2577306 or NZ_CP004387_1_2736362_2735931 or NZ_CP004387_1_2795094_2795603 or NZ_CP004387_1_4140380_4138749 | -
rxn05326_c0: Hexanoyl-[acyl-carrier protein]:malonyl-CoA C-acyltransferase(decarboxylating, oxoacyl- and enoyl-reducing) | H+ + NADH + (2E)-Hexenoyl-[acp] → NAD + Hexanoyl-ACP | cytosol | 2.3.1.86 | NZ_CP004387_1_1498145_1499656 or NZ_CP004387_1_2188191_2188967 or NZ_CP004387_1_2578796_2577306 or NZ_CP004387_1_4140380_4138749 | -
rxn05350_c0: hexanoyl-[acyl-carrier protein]:malonyl-[acyl-carrier-protein] C-acyltransferase (decarboxylating) | H+ + Hexanoyl-ACP + Malonyl-acyl-carrierprotein- → CO2 + 3-oxooctanoyl-acp + ACP | cytosol | 2.3.1.86 | NZ_CP004387_1_1498145_1499656 or NZ_CP004387_1_1880070_1881305 or NZ_CP004387_1_2578796_2577306 or NZ_CP004387_1_2795694_2796902 or NZ_CP004387_1_4140380_4138749 | -
rxn05341_c0: (3R)-3-Hydroxyoctanoyl-[acyl-carrier-protein]:NADP+ oxidoreductase | NADP + (R)-3-Hydroxyoctanoyl-[acyl-carrier protein] ⇌ H+ + NADPH + 3-oxooctanoyl-acp | cytosol | 2.3.1.86 | NZ_CP004387_1_1498145_1499656 or NZ_CP004387_1_1878722_1879459 or NZ_CP004387_1_2578796_2577306 or NZ_CP004387_1_4140380_4138749 | -
rxn05332_c0: (3R)-3-Hydroxypalmitoyl-[acyl-carrier-protein] hydro-lyase | R-3-hydroxypalmitoyl-acyl-carrierprotein- ⇌ H2O + (2E)-Hexadecenoyl-[acp] | cytosol | 2.3.1.86 | NZ_CP004387_1_1498145_1499656 or NZ_CP004387_1_2578796_2577306 or NZ_CP004387_1_2736362_2735931 or NZ_CP004387_1_2795094_2795603 or NZ_CP004387_1_4140380_4138749 | -
rxn05328_c0: Hexadecanoyl-[acyl-carrier protein]:malonyl-CoA C-acyltransferase(decarboxylating, oxoacyl- and enoyl-reducing) | H+ + NADH + (2E)-Hexadecenoyl-[acp] → NAD + hexadecanoyl-acp | cytosol | 2.3.1.86 | NZ_CP004387_1_1498145_1499656 or NZ_CP004387_1_2188191_2188967 or NZ_CP004387_1_2578796_2577306 or NZ_CP004387_1_4140380_4138749 | -
rxn08392_c0: trans hexadecenoyl-[acp] reductase | H+ + NADH + (2E)-Hexadecenoyl-[acp] → NAD + Palmitoyl-ACP | cytosol | 1.3.1.9 | NZ_CP004387_1_2188191_2188967 | -
rxn08001_c0: 3-oxoacyl-[acyl-carrier-protein] synthase (n-C18:0) | H+ + Malonyl-acyl-carrierprotein- + Palmitoyl-ACP → CO2 + ACP + 3-Oxooctadecanoyl-[acyl-carrier protein] | cytosol | 2.3.1.179, 2.3.1.41 | NZ_CP004387_1_1880070_1881305 or NZ_CP004387_1_2795694_2796902 | -
rxn07992_c0: 3-oxoacyl-[acyl-carrier-protein] reductase (n-C18:0) | H+ + NADPH + 3-Oxooctadecanoyl-[acyl-carrier protein] ⇌ NADP + R-3-Hydroxyoctadecanoyl-acyl-carrierprotein- | cytosol | 1.1.1.100 | NZ_CP004387_1_1878722_1879459 | -
rxn07979_c0: 3-hydroxyacyl-[acyl-carrier-protein] dehydratase (n-C18:0) | R-3-Hydroxyoctadecanoyl-acyl-carrierprotein- → H2O + trans-octadec-2-enoyl-[acyl-carrier protein] | cytosol | 4.2.1.59, 4.2.1.58, 4.2.1.60, 4.2.1.61 | NZ_CP004387_1_2736362_2735931 or NZ_CP004387_1_2795094_2795603 | -
rxn05334_c0: (3R)-3-Hydroxybutanoyl-[acyl-carrier-protein] hydro-lyase | (R)-3-Hydroxyoctanoyl-[acyl-carrier protein] → H2O + (2E)-Octenoyl-[acp] | cytosol | 2.3.1.86 | NZ_CP004387_1_1498145_1499656 or NZ_CP004387_1_2578796_2577306 or NZ_CP004387_1_2736362_2735931 or NZ_CP004387_1_2795094_2795603 or NZ_CP004387_1_4140380_4138749 | -
rxn05325_c0: Octanoyl-[acyl-carrier protein]:malonyl-CoA C-acyltransferase(decarboxylating, oxoacyl- and enoyl-reducing) | H+ + NADH + (2E)-Octenoyl-[acp] → NAD + Octanoyl-ACP | cytosol | 2.3.1.86 | NZ_CP004387_1_1498145_1499656 or NZ_CP004387_1_2188191_2188967 or NZ_CP004387_1_2578796_2577306 or NZ_CP004387_1_4140380_4138749 | -
rxn05343_c0: Octanoyl-[acyl-carrier protein]:malonyl-[acyl-carrier-protein] C-acyltransferase (decarboxylating) | H+ + Octanoyl-ACP + Malonyl-acyl-carrierprotein- → CO2 + 3-oxodecanoyl-acp + ACP | cytosol | 2.3.1.86 | NZ_CP004387_1_1498145_1499656 or NZ_CP004387_1_1880070_1881305 or NZ_CP004387_1_2578796_2577306 or NZ_CP004387_1_2795694_2796902 or NZ_CP004387_1_4140380_4138749 | -
rxn05338_c0: (3R)-3-Hydroxydecanoyl-[acyl-carrier-protein]:NADP+ oxidoreductase | H+ + NADPH + 3-oxodecanoyl-acp → NADP + (R)-3-Hydroxydecanoyl-[acyl-carrier protein] | cytosol | 2.3.1.86 | NZ_CP004387_1_1498145_1499656 or NZ_CP004387_1_1878722_1879459 or NZ_CP004387_1_2578796_2577306 or NZ_CP004387_1_4140380_4138749 | -
rxn05333_c0: (3R)-3-Hydroxybutanoyl-[acyl-carrier-protein] hydro-lyase | (R)-3-Hydroxydecanoyl-[acyl-carrier protein] ⇌ H2O + (2E)-Decenoyl-[acp] | cytosol | 2.3.1.86 | NZ_CP004387_1_1498145_1499656 or NZ_CP004387_1_2578796_2577306 or NZ_CP004387_1_2736362_2735931 or NZ_CP004387_1_2795094_2795603 or NZ_CP004387_1_4140380_4138749 | -
rxn05327_c0: Decanoyl-[acyl-carrier protein]:malonyl-CoA C-acyltransferase(decarboxylating, oxoacyl- and enoyl-reducing) | H+ + NADH + (2E)-Decenoyl-[acp] → NAD + Decanoyl-ACP | cytosol | 2.3.1.86 | NZ_CP004387_1_1498145_1499656 or NZ_CP004387_1_2188191_2188967 or NZ_CP004387_1_2578796_2577306 or NZ_CP004387_1_4140380_4138749 | -
rxn05348_c0: Decanoyl-[acyl-carrier protein]:malonyl-[acyl-carrier-protein] C-acyltransferase (decarboxylating) | H+ + Decanoyl-ACP + Malonyl-acyl-carrierprotein- → CO2 + 3-oxododecanoyl-acp + ACP | cytosol | 2.3.1.86 | NZ_CP004387_1_1498145_1499656 or NZ_CP004387_1_1880070_1881305 or NZ_CP004387_1_2578796_2577306 or NZ_CP004387_1_2795694_2796902 or NZ_CP004387_1_4140380_4138749 | -
rxn05340_c0: (3R)-3-Hydroxydodecanoyl-[acyl-carrier-protein]:NADP+ oxidoreductase | NADP + D-3-Hydroxydodecanoyl-[acp] ⇌ H+ + NADPH + 3-oxododecanoyl-acp | cytosol | 2.3.1.86 | NZ_CP004387_1_1498145_1499656 or NZ_CP004387_1_1878722_1879459 or NZ_CP004387_1_2578796_2577306 or NZ_CP004387_1_4140380_4138749 | -
rxn08433_c0: fatty-acyl-ACP hydrolase | H2O + Decanoyl-ACP → H+ + ACP + Decanoate | cytosol | 3.1.2.14 | - | -
rxn09453_c0: fatty-acid--CoA ligase (decanoate), peroxisomal | ATP + CoA + Decanoate → PPi + H+ + AMP + Decanoyl-CoA | cytosol | 6.2.1.3 | - | -
rxn08438_c0: fatty-acyl-ACP hydrolase | H2O + Octanoyl-ACP → H+ + ACP + octanoate | cytosol | 3.1.2.14 | - | -
rxn09444_c0: octanoyl-CoA ligase | ATP + CoA + octanoate → PPi + H+ + AMP + Octanoyl-CoA | cytosol | 6.2.1.3 | - | -
rxn05335_c0: (3R)-3-Hydroxypalmitoyl-[acyl-carrier-protein] hydro-lyase | HMA ⇌ H2O + (2E)-Tetradecenoyl-[acp] | cytosol | 2.3.1.86 | NZ_CP004387_1_1498145_1499656 or NZ_CP004387_1_2578796_2577306 or NZ_CP004387_1_2736362_2735931 or NZ_CP004387_1_2795094_2795603 or NZ_CP004387_1_4140380_4138749 | -
rxn05323_c0: Tetradecanoyl-[acyl-carrier protein]:malonyl-CoA C-acyltransferase(decarboxylating, oxoacyl- and enoyl-reducing) | H+ + NADH + (2E)-Tetradecenoyl-[acp] → NAD + Myristoyl-ACP | cytosol | 2.3.1.86 | NZ_CP004387_1_1498145_1499656 or NZ_CP004387_1_2188191_2188967 or NZ_CP004387_1_2578796_2577306 or NZ_CP004387_1_4140380_4138749 | -
rxn05344_c0: Tetradecanoyl-[acyl-carrier protein]:malonyl-[acyl-carrier-protein] C-acyltransferase (decarboxylating) | H+ + Myristoyl-ACP + Malonyl-acyl-carrierprotein- → CO2 + 3-oxohexadecanoyl-acp + ACP | cytosol | 2.3.1.86 | NZ_CP004387_1_1498145_1499656 or NZ_CP004387_1_1880070_1881305 or NZ_CP004387_1_2578796_2577306 or NZ_CP004387_1_2795694_2796902 or NZ_CP004387_1_4140380_4138749 | -
rxn05336_c0: (3R)-3-Hydroxypalmitoyl-[acyl-carrier-protein]:NADP+ oxidoreductase | NADP + R-3-hydroxypalmitoyl-acyl-carrierprotein- ⇌ H+ + NADPH + 3-oxohexadecanoyl-acp | cytosol | 2.3.1.86 | NZ_CP004387_1_1498145_1499656 or NZ_CP004387_1_1878722_1879459 or NZ_CP004387_1_2578796_2577306 or NZ_CP004387_1_4140380_4138749 | -
rxn08434_c0: fatty-acyl-ACP hydrolase | H2O + Myristoyl-ACP → H+ + ACP + Myristic acid | cytosol | 3.1.2.14 | - | -
rxn05736_c0: acyl-coenzyme A ligase | ATP + CoA + Myristic acid → PPi + H+ + AMP + Myristoyl-CoA | cytosol | 6.2.1.3 | - | -
rxn05339_c0: (3R)-3-Hydroxybutanoyl-[acyl-carrier protein]:NADP+ oxidoreductase | NADP + (R)-3-Hydroxybutanoyl-[acyl-carrier protein] ⇌ H+ + NADPH + Acetoacetyl-ACP | cytosol | 2.3.1.86 | NZ_CP004387_1_1498145_1499656 or NZ_CP004387_1_1878722_1879459 or NZ_CP004387_1_2578796_2577306 or NZ_CP004387_1_4140380_4138749 | -
rxn05994_c0: acyl-[acyl-carrier-protein]:NAD+ oxidoreductase | H+ + NADH + trans-2,3-Dehydroacyl-[acyl-carrier protein] → NAD + Acyl-[acyl-carrier protein] | cytosol | 1.3.1.9 | NZ_CP004387_1_2188191_2188967 | -
rxn06698_c0: (3R)-3-Hydroxypalmitoyl-[acyl-carrier protein] hydro-lyase | R-3-hydroxypalmitoyl-acyl-carrierprotein- ⇌ H2O + 2-Hexadecenoyl-[acyl-carrier protein] | cytosol | 4.2.1.59, 4.2.1.58, 4.2.1.60, 4.2.1.61 | NZ_CP004387_1_2736362_2735931 or NZ_CP004387_1_2795094_2795603 | -
rxn07579_c0: rxn07579 | H+ + NADH + (2E)-Octadecenoyl-[acp] → NAD + Stearoyl-[acyl-carrier protein] | cytosol | 1.3.1.9 | NZ_CP004387_1_2188191_2188967 | -
rxn34724_c0: RXN-9548 | H2O + Stearoyl-[acyl-carrier protein] → H+ + ACP + ocdca | cytosol | 3.1.2.14 | - | -
rxn09449_c0: acyl-coenzyme A ligase | ATP + CoA + ocdca → PPi + H+ + AMP + strcoa | cytosol | 6.2.1.3 | - | -
rxn07997_c0: 3-oxoacyl-[acyl-carrier-protein] synthase (n-C12:1) | H+ + Malonyl-acyl-carrierprotein- + cis-dec-3-enoyl-[acyl-carrier protein] → CO2 + ACP + 3-oxo-cis-dodec-5-enoyl-[acyl-carrier protein] | cytosol | 2.3.1.179, 2.3.1.41 | NZ_CP004387_1_1880070_1881305 or NZ_CP004387_1_2795694_2796902 | -
rxn07987_c0: 3-oxoacyl-[acyl-carrier-protein] reductase (n-C12:1) | H+ + NADPH + 3-oxo-cis-dodec-5-enoyl-[acyl-carrier protein] ⇌ NADP + (R)-3-hydroxy-cis-dodec-5-enoyl-[acyl-carrier protein] | cytosol | 1.1.1.100 | NZ_CP004387_1_1878722_1879459 | -
rxn07976_c0: 3-hydroxyacyl-[acyl-carrier-protein] dehydratase (n-C12:1) | (R)-3-hydroxy-cis-dodec-5-enoyl-[acyl-carrier protein] → H2O + trans-3-cis-5-dodecenoyl-[acyl-carrier protein] | cytosol | 4.2.1.59, 4.2.1.58, 4.2.1.60, 4.2.1.61 | NZ_CP004387_1_2736362_2735931 or NZ_CP004387_1_2795094_2795603 | -
rxn08386_c0: enoyl-[acyl-carrier-protein] reductase (NADH) (n-C12:1) | H+ + NADH + trans-3-cis-5-dodecenoyl-[acyl-carrier protein] ⇌ NAD + cis-dodec-5-enoyl-[acyl-carrier protein] | cytosol | 1.3.1.9 | NZ_CP004387_1_2188191_2188967 | -
rxn07998_c0: 3-oxoacyl-[acyl-carrier-protein] synthase (n-C14:1) | H+ + Malonyl-acyl-carrierprotein- + cis-dodec-5-enoyl-[acyl-carrier protein] → CO2 + ACP + 3-oxo-cis-myristol-7-eoyl-[acyl-carrier protein] | cytosol | 2.3.1.179, 2.3.1.41 | NZ_CP004387_1_1880070_1881305 or NZ_CP004387_1_2795694_2796902 | -
rxn07989_c0: 3-oxoacyl-[acyl-carrier-protein] reductase (n-C14:1) | H+ + NADPH + 3-oxo-cis-myristol-7-eoyl-[acyl-carrier protein] ⇌ NADP + (R)-3-hydroxy-cis-myristol-7-eoyl-[acyl-carrier protein] | cytosol | 1.1.1.100 | NZ_CP004387_1_1878722_1879459 | -
rxn07977_c0: 3-hydroxyacyl-[acyl-carrier-protein] dehydratase (n-C14:1) | (R)-3-hydroxy-cis-myristol-7-eoyl-[acyl-carrier protein] → H2O + trans-3-cis-7-myristoleoyl-[acyl-carrier protein] | cytosol | 4.2.1.59, 4.2.1.58, 4.2.1.60, 4.2.1.61 | NZ_CP004387_1_2736362_2735931 or NZ_CP004387_1_2795094_2795603 | -
rxn08390_c0: enoyl-[acyl-carrier-protein] reductase (NADH) (n-C14:1) | H+ + NADH + trans-3-cis-7-myristoleoyl-[acyl-carrier protein] ⇌ NAD + Tetradecenoyl-ACP | cytosol | 1.3.1.9 | NZ_CP004387_1_2188191_2188967 | -
rxn08000_c0: 3-oxoacyl-[acyl-carrier-protein] synthase (n-C16:1) | H+ + Malonyl-acyl-carrierprotein- + Tetradecenoyl-ACP → CO2 + ACP + 3-oxo-cis-palm-9-eoyl-[acyl-carrier protein] | cytosol | 2.3.1.179, 2.3.1.41 | NZ_CP004387_1_1880070_1881305 or NZ_CP004387_1_2795694_2796902 | -
rxn07991_c0: 3-oxoacyl-[acyl-carrier-protein] reductase (n-C16:1) | H+ + NADPH + 3-oxo-cis-palm-9-eoyl-[acyl-carrier protein] ⇌ NADP + (R)-3-hydroxy-cis-palm-9-eoyl-[acyl-carrier protein] | cytosol | 1.1.1.100 | NZ_CP004387_1_1878722_1879459 | -
rxn07978_c0: 3-hydroxyacyl-[acyl-carrier-protein] dehydratase (n-C16:1) | (R)-3-hydroxy-cis-palm-9-eoyl-[acyl-carrier protein] → H2O + trans-3-cis-9-palmitoleoyl-[acyl-carrier protein] | cytosol | 4.2.1.59, 4.2.1.58, 4.2.1.60, 4.2.1.61 | NZ_CP004387_1_2736362_2735931 or NZ_CP004387_1_2795094_2795603 | -
rxn08394_c0: enoyl-[acyl-carrier-protein] reductase (NADH) (n-C16:1) | H+ + NADH + trans-3-cis-9-palmitoleoyl-[acyl-carrier protein] ⇌ NAD + Hexadecenoyl-ACP | cytosol | 1.3.1.9 | NZ_CP004387_1_2188191_2188967 | -
rxn08002_c0: 3-oxoacyl-[acyl-carrier-protein] synthase (n-C18:1) | H+ + Malonyl-acyl-carrierprotein- + Hexadecenoyl-ACP → CO2 + ACP + 3-oxo-cis-vacc-11-enoyl-[acyl-carrier protein] | cytosol | 2.3.1.179, 2.3.1.41 | NZ_CP004387_1_1880070_1881305 or NZ_CP004387_1_2795694_2796902 | -
rxn07993_c0: 3-oxoacyl-[acyl-carrier-protein] reductase (n-C18:1) | H+ + NADPH + 3-oxo-cis-vacc-11-enoyl-[acyl-carrier protein] ⇌ NADP + (R)-3-hydroxy-cis-vacc-11-enoyl-[acyl-carrier protein] | cytosol | 1.1.1.100 | NZ_CP004387_1_1878722_1879459 | -
rxn07980_c0: 3-hydroxyacyl-[acyl-carrier-protein] dehydratase (n-C18:1) | (R)-3-hydroxy-cis-vacc-11-enoyl-[acyl-carrier protein] → H2O + trans-3-cis-11-vacceoyl-[acyl-carrier protein] | cytosol | 4.2.1.59, 4.2.1.58, 4.2.1.60, 4.2.1.61 | NZ_CP004387_1_2736362_2735931 or NZ_CP004387_1_2795094_2795603 | -
rxn08398_c0: enoyl-[acyl-carrier-protein] reductase (NADH) (n-C18:1) | H+ + NADH + trans-3-cis-11-vacceoyl-[acyl-carrier protein] ⇌ NAD + Octadecenoyl-ACP | cytosol | 1.3.1.9 | NZ_CP004387_1_2188191_2188967 | -
rxn08448_c0: fatty-acid-CoA ligase (decanoate transport via vectoral Co-A coupling) | ATP [cytosol] + CoA [cytosol] + H+ [extracellular space] + Decanoate [extracellular space] → PPi [cytosol] + 2 H+ [cytosol] + AMP [cytosol] + Decanoyl-CoA [cytosol] | several | 6.2.1.3 | - | -
rxn08449_c0: fatty-acid-CoA ligase (dodecanoate transport via vectoral Co-A coupling) | ATP [cytosol] + CoA [cytosol] + H+ [extracellular space] + ddca [extracellular space] → PPi [cytosol] + 2 H+ [cytosol] + AMP [cytosol] + Lauroyl-CoA [cytosol] | several | 6.2.1.3 | - | -
rxn08450_c0: fatty-acid-CoA ligase (tetradecanoate transport via vectoral Co-A coupling) | ATP [cytosol] + CoA [cytosol] + H+ [extracellular space] + Myristic acid [extracellular space] → PPi [cytosol] + 2 H+ [cytosol] + AMP [cytosol] + Myristoyl-CoA [cytosol] | several | 6.2.1.3 | - | -
rxn08451_c0: fatty-acid-CoA ligase (tetradecenoate transport via vectoral Co-A coupling) | ATP [cytosol] + CoA [cytosol] + H+ [extracellular space] + tetradecenoate [extracellular space] → PPi [cytosol] + H+ [cytosol] + AMP [cytosol] + Tetradecenoyl-CoA [cytosol] | several | 6.2.1.3 | - | -
rxn08452_c0: fatty-acid-CoA ligase (hexadecanoate transport via vectoral Co-A coupling) | ATP [cytosol] + CoA [cytosol] + H+ [extracellular space] + Palmitate [extracellular space] → PPi [cytosol] + 2 H+ [cytosol] + AMP [cytosol] + Palmitoyl-CoA [cytosol] | several | 6.2.1.3 | - | -
rxn08453_c0: fatty-acid-CoA ligase (hexadecenoate transport via vectoral Co-A coupling) | ATP [cytosol] + CoA [cytosol] + H+ [extracellular space] + hexadecenoate [extracellular space] → PPi [cytosol] + H+ [cytosol] + AMP [cytosol] + Hexadecenoyl-CoA [cytosol] | several | 6.2.1.3 | - | -
rxn08454_c0: fatty-acid-CoA ligase (octadecanoate transport via vectoral Co-A coupling) | ATP [cytosol] + CoA [cytosol] + H+ [extracellular space] + ocdca [extracellular space] → PPi [cytosol] + 2 H+ [cytosol] + AMP [cytosol] + strcoa [cytosol] | several | 6.2.1.3 | - | -
rxn08455_c0: fatty-acid-CoA ligase (octadecenoate transport via vectoral Co-A coupling) | ATP [cytosol] + CoA [cytosol] + H+ [extracellular space] + octadecenoate [extracellular space] → PPi [cytosol] + H+ [cytosol] + AMP [cytosol] + Octadecenoyl-CoA [cytosol] | several | 6.2.1.3 | - | -
rxn08456_c0: fatty-acid-CoA ligase (hexanoate transport via vectoral Co-A coupling) | ATP [cytosol] + CoA [cytosol] + H+ [extracellular space] + Hexanoate [extracellular space] → PPi [cytosol] + 2 H+ [cytosol] + AMP [cytosol] + Hexanoyl-CoA [cytosol] | several | 6.2.1.3 | - | -
rxn08457_c0: fatty-acid-CoA ligase (octanoate transport via vectoral Co-A coupling) | ATP [cytosol] + CoA [cytosol] + H+ [extracellular space] + octanoate [extracellular space] → PPi [cytosol] + 2 H+ [cytosol] + AMP [cytosol] + Octanoyl-CoA [cytosol] | several | 6.2.1.3 | - | -
rxn09447_c0: fatty-acid--CoA ligase (octadecynoate) | ATP + CoA + octadecynoate → PPi + AMP + Octadecynoyl-CoA | cytosol | 6.2.1.3 | - | -
rxn09456_c0: fatty-acyl-ACP hydrolase | H2O + Octadecanoyl-ACP → H+ + ACP + ocdca | cytosol | 3.1.2.14 | - | -
rxn10019_c0: fatty-acid--CoA ligase (Iso-C16:1) | ATP + CoA + Fatty acid (Iso-C16:1) ⇌ PPi + H+ + AMP + Iso-C16:1 CoA | cytosol | 6.2.1.3 | - | -
rxn10020_c0: fatty-acid--CoA ligase (anteiso-C17:1) | ATP + CoA + Fatty acid (Anteiso-C17:1) ⇌ PPi + H+ + AMP + Anteiso-C17:1 CoA | cytosol | 6.2.1.3 | - | -
rxn10021_c0: fatty-acid--CoA ligase (Iso-C17:1) | ATP + CoA + Fatty acid (Iso-C17:1) ⇌ PPi + H+ + AMP + Iso-C17:1 CoA | cytosol | 6.2.1.3 | - | -
rxn10404_c0: fatty-acid--CoA ligase (Iso-C14:0) | ATP + CoA + fa1 → PPi + AMP + Iso-C14:0 CoA | cytosol | 6.2.1.3 | - | -
rxn10405_c0: fatty-acid--CoA ligase (anteiso-C15:0) | ATP + CoA + fa4 → PPi + AMP + Anteiso-C15:0 CoA | cytosol | 6.2.1.3 | - | -
rxn10406_c0: fatty-acid--CoA ligase (Iso-C15:0) | ATP + CoA + fa3 → PPi + AMP + Iso-C15:0 CoA | cytosol | 6.2.1.3 | - | -
rxn10407_c0: fatty-acid--CoA ligase (Iso-C16:0) | ATP + CoA + fa6 → PPi + AMP + Iso-C16:0 CoA | cytosol | 6.2.1.3 | - | -
rxn10409_c0: fatty-acid--CoA ligase (Iso-C17:0) | ATP + CoA + fa11 → PPi + AMP + Iso-C17:0 CoA | cytosol | 6.2.1.3 | - | -
rxn12282_c0: acyl coa transferase (c18:1(c9)) | ATP + CoA + Oleate → PPi + H+ + AMP + cis-octadec-9-enoyl-coa | cytosol | 6.2.1.3 | - | -
rxn13667_c0: b-ketoacyl synthetase (Iso-C14:0) | 12 H+ + 8 NADPH + 4 Malonyl-acyl-carrierprotein- + Iso-C6:0 ACP → 4 H2O + 4 CO2 + 8 NADP + 4 ACP + Iso-C14:0 ACP | cytosol | 2.3.1.179, 2.3.1.41 | NZ_CP004387_1_1880070_1881305 or NZ_CP004387_1_2795694_2796902 | -
rxn13668_c0: b-ketoacyl synthetase (Iso-C15:0) | 12 H+ + 8 NADPH + 4 Malonyl-acyl-carrierprotein- + Iso-C7:0 ACP → 4 H2O + 4 CO2 + 8 NADP + 4 ACP + iso-C15:0 ACP | cytosol | 2.3.1.179, 2.3.1.41 | NZ_CP004387_1_1880070_1881305 or NZ_CP004387_1_2795694_2796902 | -
rxn13669_c0: b-ketoacyl synthetase (C15:0) | 15 H+ + 10 NADPH + 5 Malonyl-acyl-carrierprotein- + Fatty Acid (n-C5:0 ACP) → 5 H2O + 5 CO2 + 10 NADP + 5 ACP + pentadecanoyl-ACP (n-C15:0ACP) | cytosol | 2.3.1.179, 2.3.1.41 | NZ_CP004387_1_1880070_1881305 or NZ_CP004387_1_2795694_2796902 | -
rxn13671_c0: b-ketoacyl synthetase (Iso-C16:0) | 15 H+ + 10 NADPH + 5 Malonyl-acyl-carrierprotein- + Iso-C6:0 ACP → 5 H2O + 5 CO2 + 10 NADP + 5 ACP + Iso-C16:0 ACP | cytosol | 2.3.1.179, 2.3.1.41 | NZ_CP004387_1_1880070_1881305 or NZ_CP004387_1_2795694_2796902 | -
rxn13673_c0: b-ketoacyl synthetase (C17:0) | 18 H+ + 12 NADPH + 6 Malonyl-acyl-carrierprotein- + Fatty Acid (n-C5:0 ACP) → 6 H2O + 6 CO2 + 12 NADP + 6 ACP + heptadecanoyl-ACP (n-C17:0ACP) | cytosol | 2.3.1.179, 2.3.1.41 | NZ_CP004387_1_1880070_1881305 or NZ_CP004387_1_2795694_2796902 | -
rxn27984_c0: MALONYL-ACPDECARBOX-RXN | H+ + Malonyl-acyl-carrierprotein- → CO2 + Acetyl-ACP | cytosol | 2.3.1.179, 2.3.1.41 | NZ_CP004387_1_1880070_1881305 or NZ_CP004387_1_2795694_2796902 | -
rxn05347_c0: Acyl-[acyl-carrier-protein]:malonyl-[acyl-carrier-protein] C-acyltransferase (decarboxylating) | H+ + Malonyl-acyl-carrierprotein- + Acetyl-ACP → CO2 + Acetoacetyl-ACP + ACP | cytosol | 2.3.1.86 | NZ_CP004387_1_1498145_1499656 or NZ_CP004387_1_1880070_1881305 or NZ_CP004387_1_2578796_2577306 or NZ_CP004387_1_2795694_2796902 or NZ_CP004387_1_4140380_4138749 | -

Genes: NZ_CP004387_1_1498145_1499656, NZ_CP004387_1_2188191_2188967, NZ_CP004387_1_2578796_2577306, NZ_CP004387_1_4140380_4138749, NZ_CP004387_1_2736362_2735931, NZ_CP004387_1_2795094_2795603, NZ_CP004387_1_1878722_1879459, NZ_CP004387_1_1880070_1881305, NZ_CP004387_1_2795694_2796902, NZ_CP004387_1_391663_389438, NZ_CP004387_1_515830_513470